AGORA 1.03 Erysipelotrichaceae bacterium sp. 3_1_53: Lysine metabolism
Organism: Erysipelotrichaceae bacterium sp. 3_1_53
8 reactions and 15 genes.

- 2-Oxoglutarate + N6-Acetyl-LL-2,6-diaminoheptanedioate ⇌ N Acetyl L 2 amino 6 oxopimelate + L-glutamate(1-) in the cytosol. Acetyl-L,L-diaminopimelate aminotransferase, no gene assigned.
- 6-amino-2-oxohexanoic acid ⇌ 1-piperideine-2-carboxylate + Water in the cytosol. 6-Amino-2-oxohexanoate cyclation, no gene assigned.
- Water + N6-Acetyl-LL-2,6-diaminoheptanedioate → LL-2,6-Diaminoheptanedioate + acetate in the cytosol. N-acetyl-L,L-diaminopimelate deacetylase irreversible, encoded by 658659.3.peg.4168 or 658659.3.peg.4768 or 658659.3.peg.726.
- LL-2,6-Diaminoheptanedioate ⇌ meso-2,6-Diaminoheptanedioate in the cytosol. diaminopimelate epimerase (EC 5.1.1.7), encoded by 658659.3.peg.4163.
- meso-2,6-Diaminoheptanedioate + proton → carbon dioxide + L-lysinium(1+) in the cytosol. diaminopimelate decarboxylase (EC 4.1.1.20), encoded by 658659.3.peg.4166 and 658659.3.peg.4167.
- L-Aspartate 4-semialdehyde + pyruvate → 2,3-Dihydrodipicolinate + 2 Water + proton in the cytosol. dihydrodipicolinate synthase, encoded by 658659.3.peg.1352 or 658659.3.peg.3494 or 658659.3.peg.3632 or 658659.3.peg.3895 or (658659.3.peg.4161 and 658659.3.peg.4162) or 658659.3.peg.688 or 658659.3.peg.811.
- 2,3-Dihydrodipicolinate + proton + Nicotinamide adenine dinucleotide phosphate - reduced → Nicotinamide adenine dinucleotide phosphate + 2,3,4,5-Tetrahydrodipicolinate in the cytosol. dihydrodipicolinate reductase (NADPH) (EC 1.3.1.26), encoded by 658659.3.peg.4160.
- L-2-Amino-6-oxopimelate → Water + proton + 2,3,4,5-Tetrahydrodipicolinate in the cytosol. L-2-Amino-6-oxopimelate conversion to 2,3,4,5-Tetrahydrodipicolinate (spontaneous), no gene assigned.